One subsystem of SRR9205781.asm1 (Gibbons-Lab/2021_microbiome_course_data), a genome-scale metabolic model of an organism or community that the file does not name: 11 reactions and 7 genes.
The model file names no subsystems; reactions are grouped by the subsystem or pathway that their identifiers have in BiGG, VMH, KEGG or MetaCyc, so a group may be only a fragment of its pathway.

1. 3-Methyl-2-oxopentanoate:lipoamide oxidoreductase(decarboxylating and acceptor-2-methylpropanoylating), EC 1.2.4.4
   (S)-3-Methyl-2-oxopentanoate + H+ + Lipoamide -> S-(2-Methylbutanoyl)-dihydrolipoamide + CO2  (cytosol)
   Genes: k141_23_30

2. S-2-methylbutanoyl-CoA enzyme N6-dihydrolipoyllysine
   S-(2-Methylbutanoyl)-dihydrolipoamide + CoA <-> 2-Methylbutanoyl-CoA + Dihydrolipoamide  (cytosol)
   Genes: k141_23_29

3. 2-methylpropanoyl-CoA enzyme N6-dihydrolipoyllysine
   Dihydrolipoamide + Isobutyryl-CoA <-> S-(2-Methylpropanoyl)-dihydrolipoamide + CoA + H+  (cytosol)
   Genes: k141_23_29

4. Alkaline phosphatase
   Dihydroxyacetone phosphate + H2O -> Dihydroxyacetone + Phosphate  (cytosol)
   Genes: k141_117_2

5. BKDA2
   3-Methyl-2-oxobutanoate + Lipoamide -> S-(2-Methylpropanoyl)-dihydrolipoamide + CO2  (cytosol)
   Genes: k141_23_30

6. Glycerate kinase
   ATP + (R)-Glycerate -> 3-Phospho-D-glycerate + ADP + H+  (cytosol)
   Genes: k141_59_73

7. Glycerophosphodiester phosphodiesterase (Glycerophosphocholine)
   Sn-Glycero-3-phosphocholine + H2O -> Choline + Glycerol 3-phosphate + H+  (extracellular space)
   Genes: k141_80_55 or k141_96_76

8. Glycerophosphodiester phosphodiesterase (Glycerophosphoethanolamine)
   Glycerophosphoglycerol + H2O -> Glycerol 3-phosphate + Glycerol + H+  (extracellular space)
   Genes: k141_80_55 or k141_96_76

9. Glycerophosphodiester phosphodiesterase (Glycerophosphoserine)
   Glycerophosphoserine + H2O -> Glycerol 3-phosphate + H+ + L-Serine  (extracellular space)
   Genes: k141_80_55 or k141_96_76

10. Glycerophosphodiester phosphodiesterase (Glycerophosphoglycerol)
   Glycerophosphoglycerol [extracellular space] + H2O [cytosol] -> Glycerol 3-phosphate [cytosol] + Glycerol [cytosol] + H+ [cytosol]
   Genes: k141_80_55 or k141_96_76

11. NAD diphosphatase, peroxisomal
   H2O + NAD+ <-> AMP + NMN + 2 H+  (cytosol)
   Genes: k141_48_122

Subsystem: Lipid Metabolism